Model Exported from COBRA Toolbox (emilpaulitz/PCM): Lightreactions (part 14 of 52)
Organism: an organism or community that the file does not name
1629 reactions and 110 genes.

- 2 H2O, water [chloroplast] + 4 H+, proton [chloroplast] + 4 Photon [chloroplast] + 2 Plastoquinone-9 [chloroplast] + 0.0101535 prot_G00236 [chloroplast] + 0.00851752 prot_G00247 [chloroplast] + 0.0043989 prot_G00294 [chloroplast] + 0.00585607 prot_G00357 [chloroplast] + 0.00411388 prot_G00602 [chloroplast] + 0.00354605 prot_G00645 [chloroplast] + 0.00334461 prot_G00899 [chloroplast] + 0.00721216 prot_G00996 [chloroplast] + 0.0106338 prot_G01424 [chloroplast] + 0.0033811 prot_G01673 [chloroplast] + 0.0118793 prot_G01704 [chloroplast] + 0.0170967 prot_G01712 [chloroplast] + 0.0266649 prot_G01737 [chloroplast] + 0.0144323 prot_P56761 [chloroplast] + 0.00342562 prot_P56779 [chloroplast] + 0.00150243 prot_P56781 [chloroplast] + 0.0025454 prot_P56782 [chloroplast] + 0.00239724 prot_P56790 [chloroplast] + 0.00163125 prot_P60129 [chloroplast] + 0.00139477 prot_P61839 [chloroplast] + 0.00161446 prot_P62095 [chloroplast] + 0.00152104 prot_P62100 [chloroplast] + 0.00138054 prot_P62109 [chloroplast] + 0.00172321 prot_P62113 [chloroplast] -> O2, oxygen [chloroplast] + 4 H+, proton [thylakoidLumen] + 2 Plastoquinol-9 [chloroplast]. photosystem II (EC 1.10.3.9), encoded by ATSah_0_CG10040 and ATSah_0_CG10660 and ATSah_0_CG10880 and ATSah_0_CG11100 and ATSah_0_1G15510 and ATSah_0_1G42560 and ATSah_0_1G60130 and ATSah_0_1G70900 and ATSah_0_2G15380 and ATSah_0_2G30860 and ATSah_0_3G30240 and ATSah_0_4G29200 and ATSah_0_5G64760 and AtCg00070 and AtCg00080 and AtCg00220 and AtCg00270 and AtCg00300 and AtCg00550 and AtCg00560 and AtCg00570 and AtCg00580 and AtCg00690 and AtCg00700.
- 2 H2O, water [chloroplast] + 4 H+, proton [chloroplast] + 4 Photon [chloroplast] + 2 Plastoquinone-9 [chloroplast] + 0.0101535 prot_G00236 [chloroplast] + 0.00851752 prot_G00247 [chloroplast] + 0.0043989 prot_G00294 [chloroplast] + 0.00585607 prot_G00357 [chloroplast] + 0.00411388 prot_G00602 [chloroplast] + 0.00354605 prot_G00645 [chloroplast] + 0.00334461 prot_G00899 [chloroplast] + 0.00721216 prot_G00996 [chloroplast] + 0.0106338 prot_G01424 [chloroplast] + 0.0033811 prot_G01591 [chloroplast] + 0.0170967 prot_G01606 [chloroplast] + 0.0266649 prot_G01623 [chloroplast] + 0.0118793 prot_G01704 [chloroplast] + 0.0144323 prot_P56761 [chloroplast] + 0.00342562 prot_P56779 [chloroplast] + 0.00150243 prot_P56781 [chloroplast] + 0.0025454 prot_P56782 [chloroplast] + 0.00239724 prot_P56790 [chloroplast] + 0.00163125 prot_P60129 [chloroplast] + 0.00139477 prot_P61839 [chloroplast] + 0.00161446 prot_P62095 [chloroplast] + 0.00152104 prot_P62100 [chloroplast] + 0.00138054 prot_P62109 [chloroplast] + 0.00172321 prot_P62113 [chloroplast] -> O2, oxygen [chloroplast] + 4 H+, proton [thylakoidLumen] + 2 Plastoquinol-9 [chloroplast]. photosystem II (EC 1.10.3.9), encoded by ATSah_0_CG10040 and ATSah_0_CG10560 and ATSah_0_CG10990 and ATSah_0_CG11090 and ATSah_0_1G15510 and ATSah_0_1G42560 and ATSah_0_1G60130 and ATSah_0_1G70900 and ATSah_0_2G15380 and ATSah_0_2G30860 and ATSah_0_3G30240 and ATSah_0_4G29200 and ATSah_0_5G64760 and AtCg00070 and AtCg00080 and AtCg00220 and AtCg00270 and AtCg00300 and AtCg00550 and AtCg00560 and AtCg00570 and AtCg00580 and AtCg00690 and AtCg00700.
- 2 H2O, water [chloroplast] + 4 H+, proton [chloroplast] + 4 Photon [chloroplast] + 2 Plastoquinone-9 [chloroplast] + 0.0101535 prot_G00236 [chloroplast] + 0.00851752 prot_G00247 [chloroplast] + 0.0043989 prot_G00294 [chloroplast] + 0.00585607 prot_G00357 [chloroplast] + 0.00411388 prot_G00602 [chloroplast] + 0.00354605 prot_G00645 [chloroplast] + 0.00334461 prot_G00899 [chloroplast] + 0.00721216 prot_G00996 [chloroplast] + 0.0106338 prot_G01424 [chloroplast] + 0.0266649 prot_G01623 [chloroplast] + 0.0170967 prot_G01637 [chloroplast] + 0.0033811 prot_G01673 [chloroplast] + 0.0118793 prot_G01704 [chloroplast] + 0.0144323 prot_P56761 [chloroplast] + 0.00342562 prot_P56779 [chloroplast] + 0.00150243 prot_P56781 [chloroplast] + 0.0025454 prot_P56782 [chloroplast] + 0.00239724 prot_P56790 [chloroplast] + 0.00163125 prot_P60129 [chloroplast] + 0.00139477 prot_P61839 [chloroplast] + 0.00161446 prot_P62095 [chloroplast] + 0.00152104 prot_P62100 [chloroplast] + 0.00138054 prot_P62109 [chloroplast] + 0.00172321 prot_P62113 [chloroplast] -> O2, oxygen [chloroplast] + 4 H+, proton [thylakoidLumen] + 2 Plastoquinol-9 [chloroplast]. photosystem II (EC 1.10.3.9), encoded by ATSah_0_CG10040 and ATSah_0_CG10560 and ATSah_0_CG10980 and ATSah_0_CG11100 and ATSah_0_1G15510 and ATSah_0_1G42560 and ATSah_0_1G60130 and ATSah_0_1G70900 and ATSah_0_2G15380 and ATSah_0_2G30860 and ATSah_0_3G30240 and ATSah_0_4G29200 and ATSah_0_5G64760 and AtCg00070 and AtCg00080 and AtCg00220 and AtCg00270 and AtCg00300 and AtCg00550 and AtCg00560 and AtCg00570 and AtCg00580 and AtCg00690 and AtCg00700.
- 2 H2O, water [chloroplast] + 4 H+, proton [chloroplast] + 4 Photon [chloroplast] + 2 Plastoquinone-9 [chloroplast] + 0.0101535 prot_G00236 [chloroplast] + 0.00851752 prot_G00247 [chloroplast] + 0.0043989 prot_G00294 [chloroplast] + 0.00585607 prot_G00357 [chloroplast] + 0.00411388 prot_G00602 [chloroplast] + 0.00354605 prot_G00645 [chloroplast] + 0.00334461 prot_G00899 [chloroplast] + 0.00721216 prot_G00996 [chloroplast] + 0.0106338 prot_G01424 [chloroplast] + 0.0033811 prot_G01673 [chloroplast] + 0.0170967 prot_G01712 [chloroplast] + 0.0118793 prot_G01719 [chloroplast] + 0.0266649 prot_G01722 [chloroplast] + 0.0144323 prot_P56761 [chloroplast] + 0.00342562 prot_P56779 [chloroplast] + 0.00150243 prot_P56781 [chloroplast] + 0.0025454 prot_P56782 [chloroplast] + 0.00239724 prot_P56790 [chloroplast] + 0.00163125 prot_P60129 [chloroplast] + 0.00139477 prot_P61839 [chloroplast] + 0.00161446 prot_P62095 [chloroplast] + 0.00152104 prot_P62100 [chloroplast] + 0.00138054 prot_P62109 [chloroplast] + 0.00172321 prot_P62113 [chloroplast] -> O2, oxygen [chloroplast] + 4 H+, proton [thylakoidLumen] + 2 Plastoquinol-9 [chloroplast]. photosystem II (EC 1.10.3.9), encoded by ATSah_0_CG10620 and ATSah_0_CG10880 and ATSah_0_CG11100 and ATSah_0_CG11620 and ATSah_0_1G15510 and ATSah_0_1G42560 and ATSah_0_1G60130 and ATSah_0_1G70900 and ATSah_0_2G15380 and ATSah_0_2G30860 and ATSah_0_3G30240 and ATSah_0_4G29200 and ATSah_0_5G64760 and AtCg00070 and AtCg00080 and AtCg00220 and AtCg00270 and AtCg00300 and AtCg00550 and AtCg00560 and AtCg00570 and AtCg00580 and AtCg00690 and AtCg00700.
- 2 H2O, water [chloroplast] + 4 H+, proton [chloroplast] + 4 Photon [chloroplast] + 2 Plastoquinone-9 [chloroplast] + 0.0101535 prot_G00236 [chloroplast] + 0.00851752 prot_G00247 [chloroplast] + 0.0043989 prot_G00294 [chloroplast] + 0.00585607 prot_G00357 [chloroplast] + 0.00411388 prot_G00602 [chloroplast] + 0.00354605 prot_G00645 [chloroplast] + 0.00334461 prot_G00899 [chloroplast] + 0.00721216 prot_G00996 [chloroplast] + 0.0106338 prot_G01424 [chloroplast] + 0.0266649 prot_G01623 [chloroplast] + 0.0115563 prot_G01681 [chloroplast] + 0.0033811 prot_G01701 [chloroplast] + 0.0170967 prot_G01712 [chloroplast] + 0.0144323 prot_P56761 [chloroplast] + 0.00342562 prot_P56779 [chloroplast] + 0.00150243 prot_P56781 [chloroplast] + 0.0025454 prot_P56782 [chloroplast] + 0.00239724 prot_P56790 [chloroplast] + 0.00163125 prot_P60129 [chloroplast] + 0.00139477 prot_P61839 [chloroplast] + 0.00161446 prot_P62095 [chloroplast] + 0.00152104 prot_P62100 [chloroplast] + 0.00138054 prot_P62109 [chloroplast] + 0.00172321 prot_P62113 [chloroplast] -> O2, oxygen [chloroplast] + 4 H+, proton [thylakoidLumen] + 2 Plastoquinol-9 [chloroplast]. photosystem II (EC 1.10.3.9), encoded by ATSah_0_CG10340 and ATSah_0_CG10560 and ATSah_0_CG10880 and ATSah_0_CG10890 and ATSah_0_1G15510 and ATSah_0_1G42560 and ATSah_0_1G60130 and ATSah_0_1G70900 and ATSah_0_2G15380 and ATSah_0_2G30860 and ATSah_0_3G30240 and ATSah_0_4G29200 and ATSah_0_5G64760 and AtCg00070 and AtCg00080 and AtCg00220 and AtCg00270 and AtCg00300 and AtCg00550 and AtCg00560 and AtCg00570 and AtCg00580 and AtCg00690 and AtCg00700.
- 2 H2O, water [chloroplast] + 4 H+, proton [chloroplast] + 4 Photon [chloroplast] + 2 Plastoquinone-9 [chloroplast] + 0.0101535 prot_G00236 [chloroplast] + 0.00851752 prot_G00247 [chloroplast] + 0.0043989 prot_G00294 [chloroplast] + 0.00585607 prot_G00357 [chloroplast] + 0.00411388 prot_G00602 [chloroplast] + 0.00354605 prot_G00645 [chloroplast] + 0.00334461 prot_G00899 [chloroplast] + 0.00721216 prot_G00996 [chloroplast] + 0.0106338 prot_G01424 [chloroplast] + 0.0033811 prot_G01591 [chloroplast] + 0.0170967 prot_G01637 [chloroplast] + 0.0118793 prot_G01704 [chloroplast] + 0.0266649 prot_G01737 [chloroplast] + 0.0144323 prot_P56761 [chloroplast] + 0.00342562 prot_P56779 [chloroplast] + 0.00150243 prot_P56781 [chloroplast] + 0.0025454 prot_P56782 [chloroplast] + 0.00239724 prot_P56790 [chloroplast] + 0.00163125 prot_P60129 [chloroplast] + 0.00139477 prot_P61839 [chloroplast] + 0.00161446 prot_P62095 [chloroplast] + 0.00152104 prot_P62100 [chloroplast] + 0.00138054 prot_P62109 [chloroplast] + 0.00172321 prot_P62113 [chloroplast] -> O2, oxygen [chloroplast] + 4 H+, proton [thylakoidLumen] + 2 Plastoquinol-9 [chloroplast]. photosystem II (EC 1.10.3.9), encoded by ATSah_0_CG10040 and ATSah_0_CG10660 and ATSah_0_CG10980 and ATSah_0_CG10990 and ATSah_0_1G15510 and ATSah_0_1G42560 and ATSah_0_1G60130 and ATSah_0_1G70900 and ATSah_0_2G15380 and ATSah_0_2G30860 and ATSah_0_3G30240 and ATSah_0_4G29200 and ATSah_0_5G64760 and AtCg00070 and AtCg00080 and AtCg00220 and AtCg00270 and AtCg00300 and AtCg00550 and AtCg00560 and AtCg00570 and AtCg00580 and AtCg00690 and AtCg00700.
- 2 H2O, water [chloroplast] + 4 H+, proton [chloroplast] + 4 Photon [chloroplast] + 2 Plastoquinone-9 [chloroplast] + 0.0101535 prot_G00236 [chloroplast] + 0.00851752 prot_G00247 [chloroplast] + 0.0043989 prot_G00294 [chloroplast] + 0.00585607 prot_G00357 [chloroplast] + 0.00411388 prot_G00602 [chloroplast] + 0.00354605 prot_G00645 [chloroplast] + 0.00334461 prot_G00899 [chloroplast] + 0.00721216 prot_G00996 [chloroplast] + 0.0106338 prot_G01424 [chloroplast] + 0.0170967 prot_G01637 [chloroplast] + 0.0118793 prot_G01662 [chloroplast] + 0.0033811 prot_G01701 [chloroplast] + 0.0266649 prot_G01722 [chloroplast] + 0.0144323 prot_P56761 [chloroplast] + 0.00342562 prot_P56779 [chloroplast] + 0.00150243 prot_P56781 [chloroplast] + 0.0025454 prot_P56782 [chloroplast] + 0.00239724 prot_P56790 [chloroplast] + 0.00163125 prot_P60129 [chloroplast] + 0.00139477 prot_P61839 [chloroplast] + 0.00161446 prot_P62095 [chloroplast] + 0.00152104 prot_P62100 [chloroplast] + 0.00138054 prot_P62109 [chloroplast] + 0.00172321 prot_P62113 [chloroplast] -> O2, oxygen [chloroplast] + 4 H+, proton [thylakoidLumen] + 2 Plastoquinol-9 [chloroplast]. photosystem II (EC 1.10.3.9), encoded by ATSah_0_CG10150 and ATSah_0_CG10620 and ATSah_0_CG10890 and ATSah_0_CG10980 and ATSah_0_1G15510 and ATSah_0_1G42560 and ATSah_0_1G60130 and ATSah_0_1G70900 and ATSah_0_2G15380 and ATSah_0_2G30860 and ATSah_0_3G30240 and ATSah_0_4G29200 and ATSah_0_5G64760 and AtCg00070 and AtCg00080 and AtCg00220 and AtCg00270 and AtCg00300 and AtCg00550 and AtCg00560 and AtCg00570 and AtCg00580 and AtCg00690 and AtCg00700.
- 2 H2O, water [chloroplast] + 4 H+, proton [chloroplast] + 4 Photon [chloroplast] + 2 Plastoquinone-9 [chloroplast] + 0.0101535 prot_G00236 [chloroplast] + 0.00851752 prot_G00247 [chloroplast] + 0.0043989 prot_G00294 [chloroplast] + 0.00585607 prot_G00357 [chloroplast] + 0.00411388 prot_G00602 [chloroplast] + 0.00354605 prot_G00645 [chloroplast] + 0.00334461 prot_G00899 [chloroplast] + 0.00721216 prot_G00996 [chloroplast] + 0.0106338 prot_G01424 [chloroplast] + 0.0033811 prot_G01591 [chloroplast] + 0.0118793 prot_G01662 [chloroplast] + 0.0170967 prot_G01712 [chloroplast] + 0.0266649 prot_G01722 [chloroplast] + 0.0144323 prot_P56761 [chloroplast] + 0.00342562 prot_P56779 [chloroplast] + 0.00150243 prot_P56781 [chloroplast] + 0.0025454 prot_P56782 [chloroplast] + 0.00239724 prot_P56790 [chloroplast] + 0.00163125 prot_P60129 [chloroplast] + 0.00139477 prot_P61839 [chloroplast] + 0.00161446 prot_P62095 [chloroplast] + 0.00152104 prot_P62100 [chloroplast] + 0.00138054 prot_P62109 [chloroplast] + 0.00172321 prot_P62113 [chloroplast] -> O2, oxygen [chloroplast] + 4 H+, proton [thylakoidLumen] + 2 Plastoquinol-9 [chloroplast]. photosystem II (EC 1.10.3.9), encoded by ATSah_0_CG10150 and ATSah_0_CG10620 and ATSah_0_CG10880 and ATSah_0_CG10990 and ATSah_0_1G15510 and ATSah_0_1G42560 and ATSah_0_1G60130 and ATSah_0_1G70900 and ATSah_0_2G15380 and ATSah_0_2G30860 and ATSah_0_3G30240 and ATSah_0_4G29200 and ATSah_0_5G64760 and AtCg00070 and AtCg00080 and AtCg00220 and AtCg00270 and AtCg00300 and AtCg00550 and AtCg00560 and AtCg00570 and AtCg00580 and AtCg00690 and AtCg00700.
- 2 H2O, water [chloroplast] + 4 H+, proton [chloroplast] + 4 Photon [chloroplast] + 2 Plastoquinone-9 [chloroplast] + 0.0101535 prot_G00236 [chloroplast] + 0.00851752 prot_G00247 [chloroplast] + 0.0043989 prot_G00294 [chloroplast] + 0.00585607 prot_G00357 [chloroplast] + 0.00411388 prot_G00602 [chloroplast] + 0.00354605 prot_G00645 [chloroplast] + 0.00334461 prot_G00899 [chloroplast] + 0.00721216 prot_G00996 [chloroplast] + 0.0106338 prot_G01424 [chloroplast] + 0.0170967 prot_G01606 [chloroplast] + 0.0033811 prot_G01701 [chloroplast] + 0.0118793 prot_G01704 [chloroplast] + 0.0266649 prot_G01722 [chloroplast] + 0.0144323 prot_P56761 [chloroplast] + 0.00342562 prot_P56779 [chloroplast] + 0.00150243 prot_P56781 [chloroplast] + 0.0025454 prot_P56782 [chloroplast] + 0.00239724 prot_P56790 [chloroplast] + 0.00163125 prot_P60129 [chloroplast] + 0.00139477 prot_P61839 [chloroplast] + 0.00161446 prot_P62095 [chloroplast] + 0.00152104 prot_P62100 [chloroplast] + 0.00138054 prot_P62109 [chloroplast] + 0.00172321 prot_P62113 [chloroplast] -> O2, oxygen [chloroplast] + 4 H+, proton [thylakoidLumen] + 2 Plastoquinol-9 [chloroplast]. photosystem II (EC 1.10.3.9), encoded by ATSah_0_CG10040 and ATSah_0_CG10620 and ATSah_0_CG10890 and ATSah_0_CG11090 and ATSah_0_1G15510 and ATSah_0_1G42560 and ATSah_0_1G60130 and ATSah_0_1G70900 and ATSah_0_2G15380 and ATSah_0_2G30860 and ATSah_0_3G30240 and ATSah_0_4G29200 and ATSah_0_5G64760 and AtCg00070 and AtCg00080 and AtCg00220 and AtCg00270 and AtCg00300 and AtCg00550 and AtCg00560 and AtCg00570 and AtCg00580 and AtCg00690 and AtCg00700.
- 2 H2O, water [chloroplast] + 4 H+, proton [chloroplast] + 4 Photon [chloroplast] + 2 Plastoquinone-9 [chloroplast] + 0.0101535 prot_G00236 [chloroplast] + 0.00851752 prot_G00247 [chloroplast] + 0.0043989 prot_G00294 [chloroplast] + 0.00585607 prot_G00357 [chloroplast] + 0.00411388 prot_G00602 [chloroplast] + 0.00354605 prot_G00645 [chloroplast] + 0.00334461 prot_G00899 [chloroplast] + 0.00721216 prot_G00996 [chloroplast] + 0.0106338 prot_G01424 [chloroplast] + 0.0033811 prot_G01673 [chloroplast] + 0.0118793 prot_G01704 [chloroplast] + 0.0170967 prot_G01712 [chloroplast] + 0.0266649 prot_G01722 [chloroplast] + 0.0144323 prot_P56761 [chloroplast] + 0.00342562 prot_P56779 [chloroplast] + 0.00150243 prot_P56781 [chloroplast] + 0.0025454 prot_P56782 [chloroplast] + 0.00239724 prot_P56790 [chloroplast] + 0.00163125 prot_P60129 [chloroplast] + 0.00139477 prot_P61839 [chloroplast] + 0.00161446 prot_P62095 [chloroplast] + 0.00152104 prot_P62100 [chloroplast] + 0.00138054 prot_P62109 [chloroplast] + 0.00172321 prot_P62113 [chloroplast] -> O2, oxygen [chloroplast] + 4 H+, proton [thylakoidLumen] + 2 Plastoquinol-9 [chloroplast]. photosystem II (EC 1.10.3.9), encoded by ATSah_0_CG10040 and ATSah_0_CG10620 and ATSah_0_CG10880 and ATSah_0_CG11100 and ATSah_0_1G15510 and ATSah_0_1G42560 and ATSah_0_1G60130 and ATSah_0_1G70900 and ATSah_0_2G15380 and ATSah_0_2G30860 and ATSah_0_3G30240 and ATSah_0_4G29200 and ATSah_0_5G64760 and AtCg00070 and AtCg00080 and AtCg00220 and AtCg00270 and AtCg00300 and AtCg00550 and AtCg00560 and AtCg00570 and AtCg00580 and AtCg00690 and AtCg00700.
- 2 H2O, water [chloroplast] + 4 H+, proton [chloroplast] + 4 Photon [chloroplast] + 2 Plastoquinone-9 [chloroplast] + 0.0101535 prot_G00236 [chloroplast] + 0.00851752 prot_G00247 [chloroplast] + 0.0043989 prot_G00294 [chloroplast] + 0.00585607 prot_G00357 [chloroplast] + 0.00411388 prot_G00602 [chloroplast] + 0.00354605 prot_G00645 [chloroplast] + 0.00334461 prot_G00899 [chloroplast] + 0.00721216 prot_G00996 [chloroplast] + 0.0106338 prot_G01424 [chloroplast] + 0.0033811 prot_G01591 [chloroplast] + 0.0170967 prot_G01606 [chloroplast] + 0.0115563 prot_G01681 [chloroplast] + 0.0266649 prot_G01748 [chloroplast] + 0.0144323 prot_P56761 [chloroplast] + 0.00342562 prot_P56779 [chloroplast] + 0.00150243 prot_P56781 [chloroplast] + 0.0025454 prot_P56782 [chloroplast] + 0.00239724 prot_P56790 [chloroplast] + 0.00163125 prot_P60129 [chloroplast] + 0.00139477 prot_P61839 [chloroplast] + 0.00161446 prot_P62095 [chloroplast] + 0.00152104 prot_P62100 [chloroplast] + 0.00138054 prot_P62109 [chloroplast] + 0.00172321 prot_P62113 [chloroplast] -> O2, oxygen [chloroplast] + 4 H+, proton [thylakoidLumen] + 2 Plastoquinol-9 [chloroplast]. photosystem II (EC 1.10.3.9), encoded by ATSah_0_CG10210 and ATSah_0_CG10340 and ATSah_0_CG10990 and ATSah_0_CG11090 and ATSah_0_1G15510 and ATSah_0_1G42560 and ATSah_0_1G60130 and ATSah_0_1G70900 and ATSah_0_2G15380 and ATSah_0_2G30860 and ATSah_0_3G30240 and ATSah_0_4G29200 and ATSah_0_5G64760 and AtCg00070 and AtCg00080 and AtCg00220 and AtCg00270 and AtCg00300 and AtCg00550 and AtCg00560 and AtCg00570 and AtCg00580 and AtCg00690 and AtCg00700.
- 2 H2O, water [chloroplast] + 4 H+, proton [chloroplast] + 4 Photon [chloroplast] + 2 Plastoquinone-9 [chloroplast] + 0.0101535 prot_G00236 [chloroplast] + 0.00851752 prot_G00247 [chloroplast] + 0.0043989 prot_G00294 [chloroplast] + 0.00585607 prot_G00357 [chloroplast] + 0.00411388 prot_G00602 [chloroplast] + 0.00354605 prot_G00645 [chloroplast] + 0.00334461 prot_G00899 [chloroplast] + 0.00721216 prot_G00996 [chloroplast] + 0.0106338 prot_G01424 [chloroplast] + 0.0170967 prot_G01637 [chloroplast] + 0.0033811 prot_G01673 [chloroplast] + 0.0115563 prot_G01681 [chloroplast] + 0.0266649 prot_G01748 [chloroplast] + 0.0144323 prot_P56761 [chloroplast] + 0.00342562 prot_P56779 [chloroplast] + 0.00150243 prot_P56781 [chloroplast] + 0.0025454 prot_P56782 [chloroplast] + 0.00239724 prot_P56790 [chloroplast] + 0.00163125 prot_P60129 [chloroplast] + 0.00139477 prot_P61839 [chloroplast] + 0.00161446 prot_P62095 [chloroplast] + 0.00152104 prot_P62100 [chloroplast] + 0.00138054 prot_P62109 [chloroplast] + 0.00172321 prot_P62113 [chloroplast] -> O2, oxygen [chloroplast] + 4 H+, proton [thylakoidLumen] + 2 Plastoquinol-9 [chloroplast]. photosystem II (EC 1.10.3.9), encoded by ATSah_0_CG10210 and ATSah_0_CG10340 and ATSah_0_CG10980 and ATSah_0_CG11100 and ATSah_0_1G15510 and ATSah_0_1G42560 and ATSah_0_1G60130 and ATSah_0_1G70900 and ATSah_0_2G15380 and ATSah_0_2G30860 and ATSah_0_3G30240 and ATSah_0_4G29200 and ATSah_0_5G64760 and AtCg00070 and AtCg00080 and AtCg00220 and AtCg00270 and AtCg00300 and AtCg00550 and AtCg00560 and AtCg00570 and AtCg00580 and AtCg00690 and AtCg00700.
- 2 H2O, water [chloroplast] + 4 H+, proton [chloroplast] + 4 Photon [chloroplast] + 2 Plastoquinone-9 [chloroplast] + 0.0101535 prot_G00236 [chloroplast] + 0.00851752 prot_G00247 [chloroplast] + 0.0043989 prot_G00294 [chloroplast] + 0.00585607 prot_G00357 [chloroplast] + 0.00411388 prot_G00602 [chloroplast] + 0.00354605 prot_G00645 [chloroplast] + 0.00334461 prot_G00899 [chloroplast] + 0.00721216 prot_G00996 [chloroplast] + 0.0106338 prot_G01424 [chloroplast] + 0.0033811 prot_G01591 [chloroplast] + 0.0170967 prot_G01637 [chloroplast] + 0.0118793 prot_G01704 [chloroplast] + 0.0266649 prot_G01722 [chloroplast] + 0.0144323 prot_P56761 [chloroplast] + 0.00342562 prot_P56779 [chloroplast] + 0.00150243 prot_P56781 [chloroplast] + 0.0025454 prot_P56782 [chloroplast] + 0.00239724 prot_P56790 [chloroplast] + 0.00163125 prot_P60129 [chloroplast] + 0.00139477 prot_P61839 [chloroplast] + 0.00161446 prot_P62095 [chloroplast] + 0.00152104 prot_P62100 [chloroplast] + 0.00138054 prot_P62109 [chloroplast] + 0.00172321 prot_P62113 [chloroplast] -> O2, oxygen [chloroplast] + 4 H+, proton [thylakoidLumen] + 2 Plastoquinol-9 [chloroplast]. photosystem II (EC 1.10.3.9), encoded by ATSah_0_CG10040 and ATSah_0_CG10620 and ATSah_0_CG10980 and ATSah_0_CG10990 and ATSah_0_1G15510 and ATSah_0_1G42560 and ATSah_0_1G60130 and ATSah_0_1G70900 and ATSah_0_2G15380 and ATSah_0_2G30860 and ATSah_0_3G30240 and ATSah_0_4G29200 and ATSah_0_5G64760 and AtCg00070 and AtCg00080 and AtCg00220 and AtCg00270 and AtCg00300 and AtCg00550 and AtCg00560 and AtCg00570 and AtCg00580 and AtCg00690 and AtCg00700.
- 2 H2O, water [chloroplast] + 4 H+, proton [chloroplast] + 4 Photon [chloroplast] + 2 Plastoquinone-9 [chloroplast] + 0.0101535 prot_G00236 [chloroplast] + 0.00851752 prot_G00247 [chloroplast] + 0.0043989 prot_G00294 [chloroplast] + 0.00585607 prot_G00357 [chloroplast] + 0.00411388 prot_G00602 [chloroplast] + 0.00354605 prot_G00645 [chloroplast] + 0.00334461 prot_G00899 [chloroplast] + 0.00721216 prot_G00996 [chloroplast] + 0.0106338 prot_G01424 [chloroplast] + 0.0266649 prot_G01579 [chloroplast] + 0.0170967 prot_G01606 [chloroplast] + 0.0118793 prot_G01662 [chloroplast] + 0.0033811 prot_G01701 [chloroplast] + 0.0144323 prot_P56761 [chloroplast] + 0.00342562 prot_P56779 [chloroplast] + 0.00150243 prot_P56781 [chloroplast] + 0.0025454 prot_P56782 [chloroplast] + 0.00239724 prot_P56790 [chloroplast] + 0.00163125 prot_P60129 [chloroplast] + 0.00139477 prot_P61839 [chloroplast] + 0.00161446 prot_P62095 [chloroplast] + 0.00152104 prot_P62100 [chloroplast] + 0.00138054 prot_P62109 [chloroplast] + 0.00172321 prot_P62113 [chloroplast] -> O2, oxygen [chloroplast] + 4 H+, proton [thylakoidLumen] + 2 Plastoquinol-9 [chloroplast]. photosystem II (EC 1.10.3.9), encoded by ATSah_0_CG10150 and ATSah_0_CG10480 and ATSah_0_CG10890 and ATSah_0_CG11090 and ATSah_0_1G15510 and ATSah_0_1G42560 and ATSah_0_1G60130 and ATSah_0_1G70900 and ATSah_0_2G15380 and ATSah_0_2G30860 and ATSah_0_3G30240 and ATSah_0_4G29200 and ATSah_0_5G64760 and AtCg00070 and AtCg00080 and AtCg00220 and AtCg00270 and AtCg00300 and AtCg00550 and AtCg00560 and AtCg00570 and AtCg00580 and AtCg00690 and AtCg00700.
- 2 H2O, water [chloroplast] + 4 H+, proton [chloroplast] + 4 Photon [chloroplast] + 2 Plastoquinone-9 [chloroplast] + 0.0101535 prot_G00236 [chloroplast] + 0.00851752 prot_G00247 [chloroplast] + 0.0043989 prot_G00294 [chloroplast] + 0.00585607 prot_G00357 [chloroplast] + 0.00411388 prot_G00602 [chloroplast] + 0.00354605 prot_G00645 [chloroplast] + 0.00334461 prot_G00899 [chloroplast] + 0.00721216 prot_G00996 [chloroplast] + 0.0106338 prot_G01424 [chloroplast] + 0.0033811 prot_G01591 [chloroplast] + 0.0170967 prot_G01637 [chloroplast] + 0.0118793 prot_G01719 [chloroplast] + 0.0266649 prot_G01722 [chloroplast] + 0.0144323 prot_P56761 [chloroplast] + 0.00342562 prot_P56779 [chloroplast] + 0.00150243 prot_P56781 [chloroplast] + 0.0025454 prot_P56782 [chloroplast] + 0.00239724 prot_P56790 [chloroplast] + 0.00163125 prot_P60129 [chloroplast] + 0.00139477 prot_P61839 [chloroplast] + 0.00161446 prot_P62095 [chloroplast] + 0.00152104 prot_P62100 [chloroplast] + 0.00138054 prot_P62109 [chloroplast] + 0.00172321 prot_P62113 [chloroplast] -> O2, oxygen [chloroplast] + 4 H+, proton [thylakoidLumen] + 2 Plastoquinol-9 [chloroplast]. photosystem II (EC 1.10.3.9), encoded by ATSah_0_CG10620 and ATSah_0_CG10980 and ATSah_0_CG10990 and ATSah_0_CG11620 and ATSah_0_1G15510 and ATSah_0_1G42560 and ATSah_0_1G60130 and ATSah_0_1G70900 and ATSah_0_2G15380 and ATSah_0_2G30860 and ATSah_0_3G30240 and ATSah_0_4G29200 and ATSah_0_5G64760 and AtCg00070 and AtCg00080 and AtCg00220 and AtCg00270 and AtCg00300 and AtCg00550 and AtCg00560 and AtCg00570 and AtCg00580 and AtCg00690 and AtCg00700.
- 2 H2O, water [chloroplast] + 4 H+, proton [chloroplast] + 4 Photon [chloroplast] + 2 Plastoquinone-9 [chloroplast] + 0.0101535 prot_G00236 [chloroplast] + 0.00851752 prot_G00247 [chloroplast] + 0.0043989 prot_G00294 [chloroplast] + 0.00585607 prot_G00357 [chloroplast] + 0.00411388 prot_G00602 [chloroplast] + 0.00354605 prot_G00645 [chloroplast] + 0.00334461 prot_G00899 [chloroplast] + 0.00721216 prot_G00996 [chloroplast] + 0.0106338 prot_G01424 [chloroplast] + 0.0266649 prot_G01579 [chloroplast] + 0.0118793 prot_G01662 [chloroplast] + 0.0033811 prot_G01673 [chloroplast] + 0.0170967 prot_G01712 [chloroplast] + 0.0144323 prot_P56761 [chloroplast] + 0.00342562 prot_P56779 [chloroplast] + 0.00150243 prot_P56781 [chloroplast] + 0.0025454 prot_P56782 [chloroplast] + 0.00239724 prot_P56790 [chloroplast] + 0.00163125 prot_P60129 [chloroplast] + 0.00139477 prot_P61839 [chloroplast] + 0.00161446 prot_P62095 [chloroplast] + 0.00152104 prot_P62100 [chloroplast] + 0.00138054 prot_P62109 [chloroplast] + 0.00172321 prot_P62113 [chloroplast] -> O2, oxygen [chloroplast] + 4 H+, proton [thylakoidLumen] + 2 Plastoquinol-9 [chloroplast]. photosystem II (EC 1.10.3.9), encoded by ATSah_0_CG10150 and ATSah_0_CG10480 and ATSah_0_CG10880 and ATSah_0_CG11100 and ATSah_0_1G15510 and ATSah_0_1G42560 and ATSah_0_1G60130 and ATSah_0_1G70900 and ATSah_0_2G15380 and ATSah_0_2G30860 and ATSah_0_3G30240 and ATSah_0_4G29200 and ATSah_0_5G64760 and AtCg00070 and AtCg00080 and AtCg00220 and AtCg00270 and AtCg00300 and AtCg00550 and AtCg00560 and AtCg00570 and AtCg00580 and AtCg00690 and AtCg00700.
- 2 H2O, water [chloroplast] + 4 H+, proton [chloroplast] + 4 Photon [chloroplast] + 2 Plastoquinone-9 [chloroplast] + 0.0101535 prot_G00236 [chloroplast] + 0.00851752 prot_G00247 [chloroplast] + 0.0043989 prot_G00294 [chloroplast] + 0.00585607 prot_G00357 [chloroplast] + 0.00411388 prot_G00602 [chloroplast] + 0.00354605 prot_G00645 [chloroplast] + 0.00334461 prot_G00899 [chloroplast] + 0.00721216 prot_G00996 [chloroplast] + 0.0106338 prot_G01424 [chloroplast] + 0.0266649 prot_G01579 [chloroplast] + 0.0033811 prot_G01591 [chloroplast] + 0.0170967 prot_G01637 [chloroplast] + 0.0118793 prot_G01662 [chloroplast] + 0.0144323 prot_P56761 [chloroplast] + 0.00342562 prot_P56779 [chloroplast] + 0.00150243 prot_P56781 [chloroplast] + 0.0025454 prot_P56782 [chloroplast] + 0.00239724 prot_P56790 [chloroplast] + 0.00163125 prot_P60129 [chloroplast] + 0.00139477 prot_P61839 [chloroplast] + 0.00161446 prot_P62095 [chloroplast] + 0.00152104 prot_P62100 [chloroplast] + 0.00138054 prot_P62109 [chloroplast] + 0.00172321 prot_P62113 [chloroplast] -> O2, oxygen [chloroplast] + 4 H+, proton [thylakoidLumen] + 2 Plastoquinol-9 [chloroplast]. photosystem II (EC 1.10.3.9), encoded by ATSah_0_CG10150 and ATSah_0_CG10480 and ATSah_0_CG10980 and ATSah_0_CG10990 and ATSah_0_1G15510 and ATSah_0_1G42560 and ATSah_0_1G60130 and ATSah_0_1G70900 and ATSah_0_2G15380 and ATSah_0_2G30860 and ATSah_0_3G30240 and ATSah_0_4G29200 and ATSah_0_5G64760 and AtCg00070 and AtCg00080 and AtCg00220 and AtCg00270 and AtCg00300 and AtCg00550 and AtCg00560 and AtCg00570 and AtCg00580 and AtCg00690 and AtCg00700.
- 2 H2O, water [chloroplast] + 4 H+, proton [chloroplast] + 4 Photon [chloroplast] + 2 Plastoquinone-9 [chloroplast] + 0.0101535 prot_G00236 [chloroplast] + 0.00851752 prot_G00247 [chloroplast] + 0.0043989 prot_G00294 [chloroplast] + 0.00585607 prot_G00357 [chloroplast] + 0.00411388 prot_G00602 [chloroplast] + 0.00354605 prot_G00645 [chloroplast] + 0.00334461 prot_G00899 [chloroplast] + 0.00721216 prot_G00996 [chloroplast] + 0.0106338 prot_G01424 [chloroplast] + 0.0266649 prot_G01579 [chloroplast] + 0.0033811 prot_G01591 [chloroplast] + 0.0170967 prot_G01606 [chloroplast] + 0.0118793 prot_G01704 [chloroplast] + 0.0144323 prot_P56761 [chloroplast] + 0.00342562 prot_P56779 [chloroplast] + 0.00150243 prot_P56781 [chloroplast] + 0.0025454 prot_P56782 [chloroplast] + 0.00239724 prot_P56790 [chloroplast] + 0.00163125 prot_P60129 [chloroplast] + 0.00139477 prot_P61839 [chloroplast] + 0.00161446 prot_P62095 [chloroplast] + 0.00152104 prot_P62100 [chloroplast] + 0.00138054 prot_P62109 [chloroplast] + 0.00172321 prot_P62113 [chloroplast] -> O2, oxygen [chloroplast] + 4 H+, proton [thylakoidLumen] + 2 Plastoquinol-9 [chloroplast]. photosystem II (EC 1.10.3.9), encoded by ATSah_0_CG10040 and ATSah_0_CG10480 and ATSah_0_CG10990 and ATSah_0_CG11090 and ATSah_0_1G15510 and ATSah_0_1G42560 and ATSah_0_1G60130 and ATSah_0_1G70900 and ATSah_0_2G15380 and ATSah_0_2G30860 and ATSah_0_3G30240 and ATSah_0_4G29200 and ATSah_0_5G64760 and AtCg00070 and AtCg00080 and AtCg00220 and AtCg00270 and AtCg00300 and AtCg00550 and AtCg00560 and AtCg00570 and AtCg00580 and AtCg00690 and AtCg00700.
- 2 H2O, water [chloroplast] + 4 H+, proton [chloroplast] + 4 Photon [chloroplast] + 2 Plastoquinone-9 [chloroplast] + 0.0101535 prot_G00236 [chloroplast] + 0.00851752 prot_G00247 [chloroplast] + 0.0043989 prot_G00294 [chloroplast] + 0.00585607 prot_G00357 [chloroplast] + 0.00411388 prot_G00602 [chloroplast] + 0.00354605 prot_G00645 [chloroplast] + 0.00334461 prot_G00899 [chloroplast] + 0.00721216 prot_G00996 [chloroplast] + 0.0106338 prot_G01424 [chloroplast] + 0.0266649 prot_G01579 [chloroplast] + 0.0170967 prot_G01637 [chloroplast] + 0.0033811 prot_G01673 [chloroplast] + 0.0118793 prot_G01704 [chloroplast] + 0.0144323 prot_P56761 [chloroplast] + 0.00342562 prot_P56779 [chloroplast] + 0.00150243 prot_P56781 [chloroplast] + 0.0025454 prot_P56782 [chloroplast] + 0.00239724 prot_P56790 [chloroplast] + 0.00163125 prot_P60129 [chloroplast] + 0.00139477 prot_P61839 [chloroplast] + 0.00161446 prot_P62095 [chloroplast] + 0.00152104 prot_P62100 [chloroplast] + 0.00138054 prot_P62109 [chloroplast] + 0.00172321 prot_P62113 [chloroplast] -> O2, oxygen [chloroplast] + 4 H+, proton [thylakoidLumen] + 2 Plastoquinol-9 [chloroplast]. photosystem II (EC 1.10.3.9), encoded by ATSah_0_CG10040 and ATSah_0_CG10480 and ATSah_0_CG10980 and ATSah_0_CG11100 and ATSah_0_1G15510 and ATSah_0_1G42560 and ATSah_0_1G60130 and ATSah_0_1G70900 and ATSah_0_2G15380 and ATSah_0_2G30860 and ATSah_0_3G30240 and ATSah_0_4G29200 and ATSah_0_5G64760 and AtCg00070 and AtCg00080 and AtCg00220 and AtCg00270 and AtCg00300 and AtCg00550 and AtCg00560 and AtCg00570 and AtCg00580 and AtCg00690 and AtCg00700.
- 2 H2O, water [chloroplast] + 4 H+, proton [chloroplast] + 4 Photon [chloroplast] + 2 Plastoquinone-9 [chloroplast] + 0.0101535 prot_G00236 [chloroplast] + 0.00851752 prot_G00247 [chloroplast] + 0.0043989 prot_G00294 [chloroplast] + 0.00585607 prot_G00357 [chloroplast] + 0.00411388 prot_G00602 [chloroplast] + 0.00354605 prot_G00645 [chloroplast] + 0.00334461 prot_G00899 [chloroplast] + 0.00721216 prot_G00996 [chloroplast] + 0.0106338 prot_G01424 [chloroplast] + 0.0266649 prot_G01579 [chloroplast] + 0.0115563 prot_G01681 [chloroplast] + 0.0033811 prot_G01701 [chloroplast] + 0.0170967 prot_G01712 [chloroplast] + 0.0144323 prot_P56761 [chloroplast] + 0.00342562 prot_P56779 [chloroplast] + 0.00150243 prot_P56781 [chloroplast] + 0.0025454 prot_P56782 [chloroplast] + 0.00239724 prot_P56790 [chloroplast] + 0.00163125 prot_P60129 [chloroplast] + 0.00139477 prot_P61839 [chloroplast] + 0.00161446 prot_P62095 [chloroplast] + 0.00152104 prot_P62100 [chloroplast] + 0.00138054 prot_P62109 [chloroplast] + 0.00172321 prot_P62113 [chloroplast] -> O2, oxygen [chloroplast] + 4 H+, proton [thylakoidLumen] + 2 Plastoquinol-9 [chloroplast]. photosystem II (EC 1.10.3.9), encoded by ATSah_0_CG10340 and ATSah_0_CG10480 and ATSah_0_CG10880 and ATSah_0_CG10890 and ATSah_0_1G15510 and ATSah_0_1G42560 and ATSah_0_1G60130 and ATSah_0_1G70900 and ATSah_0_2G15380 and ATSah_0_2G30860 and ATSah_0_3G30240 and ATSah_0_4G29200 and ATSah_0_5G64760 and AtCg00070 and AtCg00080 and AtCg00220 and AtCg00270 and AtCg00300 and AtCg00550 and AtCg00560 and AtCg00570 and AtCg00580 and AtCg00690 and AtCg00700.
- 2 H2O, water [chloroplast] + 4 H+, proton [chloroplast] + 4 Photon [chloroplast] + 2 Plastoquinone-9 [chloroplast] + 0.0101535 prot_G00236 [chloroplast] + 0.00851752 prot_G00247 [chloroplast] + 0.0043989 prot_G00294 [chloroplast] + 0.00585607 prot_G00357 [chloroplast] + 0.00411388 prot_G00602 [chloroplast] + 0.00354605 prot_G00645 [chloroplast] + 0.00334461 prot_G00899 [chloroplast] + 0.00721216 prot_G00996 [chloroplast] + 0.0106338 prot_G01424 [chloroplast] + 0.0118793 prot_G01662 [chloroplast] + 0.0033811 prot_G01701 [chloroplast] + 0.0170967 prot_G01712 [chloroplast] + 0.0266649 prot_G01737 [chloroplast] + 0.0144323 prot_P56761 [chloroplast] + 0.00342562 prot_P56779 [chloroplast] + 0.00150243 prot_P56781 [chloroplast] + 0.0025454 prot_P56782 [chloroplast] + 0.00239724 prot_P56790 [chloroplast] + 0.00163125 prot_P60129 [chloroplast] + 0.00139477 prot_P61839 [chloroplast] + 0.00161446 prot_P62095 [chloroplast] + 0.00152104 prot_P62100 [chloroplast] + 0.00138054 prot_P62109 [chloroplast] + 0.00172321 prot_P62113 [chloroplast] -> O2, oxygen [chloroplast] + 4 H+, proton [thylakoidLumen] + 2 Plastoquinol-9 [chloroplast]. photosystem II (EC 1.10.3.9), encoded by ATSah_0_CG10150 and ATSah_0_CG10660 and ATSah_0_CG10880 and ATSah_0_CG10890 and ATSah_0_1G15510 and ATSah_0_1G42560 and ATSah_0_1G60130 and ATSah_0_1G70900 and ATSah_0_2G15380 and ATSah_0_2G30860 and ATSah_0_3G30240 and ATSah_0_4G29200 and ATSah_0_5G64760 and AtCg00070 and AtCg00080 and AtCg00220 and AtCg00270 and AtCg00300 and AtCg00550 and AtCg00560 and AtCg00570 and AtCg00580 and AtCg00690 and AtCg00700.
- 2 H2O, water [chloroplast] + 4 H+, proton [chloroplast] + 4 Photon [chloroplast] + 2 Plastoquinone-9 [chloroplast] + 0.0101535 prot_G00236 [chloroplast] + 0.00851752 prot_G00247 [chloroplast] + 0.0043989 prot_G00294 [chloroplast] + 0.00585607 prot_G00357 [chloroplast] + 0.00411388 prot_G00602 [chloroplast] + 0.00354605 prot_G00645 [chloroplast] + 0.00334461 prot_G00899 [chloroplast] + 0.00721216 prot_G00996 [chloroplast] + 0.0106338 prot_G01424 [chloroplast] + 0.0266649 prot_G01623 [chloroplast] + 0.0170967 prot_G01637 [chloroplast] + 0.0118793 prot_G01662 [chloroplast] + 0.0033811 prot_G01701 [chloroplast] + 0.0144323 prot_P56761 [chloroplast] + 0.00342562 prot_P56779 [chloroplast] + 0.00150243 prot_P56781 [chloroplast] + 0.0025454 prot_P56782 [chloroplast] + 0.00239724 prot_P56790 [chloroplast] + 0.00163125 prot_P60129 [chloroplast] + 0.00139477 prot_P61839 [chloroplast] + 0.00161446 prot_P62095 [chloroplast] + 0.00152104 prot_P62100 [chloroplast] + 0.00138054 prot_P62109 [chloroplast] + 0.00172321 prot_P62113 [chloroplast] -> O2, oxygen [chloroplast] + 4 H+, proton [thylakoidLumen] + 2 Plastoquinol-9 [chloroplast]. photosystem II (EC 1.10.3.9), encoded by ATSah_0_CG10150 and ATSah_0_CG10560 and ATSah_0_CG10890 and ATSah_0_CG10980 and ATSah_0_1G15510 and ATSah_0_1G42560 and ATSah_0_1G60130 and ATSah_0_1G70900 and ATSah_0_2G15380 and ATSah_0_2G30860 and ATSah_0_3G30240 and ATSah_0_4G29200 and ATSah_0_5G64760 and AtCg00070 and AtCg00080 and AtCg00220 and AtCg00270 and AtCg00300 and AtCg00550 and AtCg00560 and AtCg00570 and AtCg00580 and AtCg00690 and AtCg00700.
- 2 H2O, water [chloroplast] + 4 H+, proton [chloroplast] + 4 Photon [chloroplast] + 2 Plastoquinone-9 [chloroplast] + 0.0101535 prot_G00236 [chloroplast] + 0.00851752 prot_G00247 [chloroplast] + 0.0043989 prot_G00294 [chloroplast] + 0.00585607 prot_G00357 [chloroplast] + 0.00411388 prot_G00602 [chloroplast] + 0.00354605 prot_G00645 [chloroplast] + 0.00334461 prot_G00899 [chloroplast] + 0.00721216 prot_G00996 [chloroplast] + 0.0106338 prot_G01424 [chloroplast] + 0.0033811 prot_G01591 [chloroplast] + 0.0266649 prot_G01623 [chloroplast] + 0.0118793 prot_G01662 [chloroplast] + 0.0170967 prot_G01712 [chloroplast] + 0.0144323 prot_P56761 [chloroplast] + 0.00342562 prot_P56779 [chloroplast] + 0.00150243 prot_P56781 [chloroplast] + 0.0025454 prot_P56782 [chloroplast] + 0.00239724 prot_P56790 [chloroplast] + 0.00163125 prot_P60129 [chloroplast] + 0.00139477 prot_P61839 [chloroplast] + 0.00161446 prot_P62095 [chloroplast] + 0.00152104 prot_P62100 [chloroplast] + 0.00138054 prot_P62109 [chloroplast] + 0.00172321 prot_P62113 [chloroplast] -> O2, oxygen [chloroplast] + 4 H+, proton [thylakoidLumen] + 2 Plastoquinol-9 [chloroplast]. photosystem II (EC 1.10.3.9), encoded by ATSah_0_CG10150 and ATSah_0_CG10560 and ATSah_0_CG10880 and ATSah_0_CG10990 and ATSah_0_1G15510 and ATSah_0_1G42560 and ATSah_0_1G60130 and ATSah_0_1G70900 and ATSah_0_2G15380 and ATSah_0_2G30860 and ATSah_0_3G30240 and ATSah_0_4G29200 and ATSah_0_5G64760 and AtCg00070 and AtCg00080 and AtCg00220 and AtCg00270 and AtCg00300 and AtCg00550 and AtCg00560 and AtCg00570 and AtCg00580 and AtCg00690 and AtCg00700.